One subsystem of Path2Models BMID000000140870, a genome-scale metabolic model of Yersinia pestis (strain D106004): 1 reaction and 3 genes.
The model assigns no subsystems; reactions are grouped by the KEGG pathway of their KEGG reaction, so a group may be only a fragment of its pathway. Arrows are two-way because the pipeline did not curate directions.

1. Urea amidohydrolase, EC 3.5.1.5
   2 H(+) + urea + H2O <-> CO(2) + 2 NH4(+)  (intracellular)
   Genes: YPD4_2361 or YPD4_2362 or YPD4_2363

Subsystem: Atrazine degradation